# Metabolic pathways - Haloferax gibbonsii (part 5 of 6)
KEGG pathway hgi01100
Organism: Haloferax gibbonsii (Prokaryotes > Archaea > Methanobacteriota > Haloferax)
Derived from the reference map by orthology, which does not show that the pathway is active here.
Only part of this genome's gene assignments is listed here.

Further reactions
  Ectoine <=> N(alpha)-Acetyl-L-2,4-diaminobutyrate. Ectoine + H2O <=> N(alpha)-Acetyl-L-2,4-diaminobutyrate (R09800, EC 3.5.4.44). Catalysed by ectoine hydrolase: ABY42_16910.
  UDP-N-acetyl-D-galactosamine <=> UDP-N-acetyl-D-galactosaminuronic acid. UDP-N-acetyl-D-galactosamine + 2 NAD+ + H2O <=> UDP-N-acetyl-D-galactosaminuronic acid + 2 NADH + 2 H+ (R06894, EC 1.1.1.-). Catalysed by UDP-N-acetyl-D-glucosamine/UDP-N-acetyl-D-galactosamine dehydrogenase: ABY42_17045.
  alpha-D-Glucose 6-phosphate <=> D-Glucose 1-phosphate. D-Glucose 1-phosphate <=> alpha-D-Glucose 6-phosphate (R00959, EC 5.4.2.2). Catalysed by phosphomannomutase / phosphoglucomutase: ABY42_14910.
  Pectin <=> Pectate. Pectin + n H2O <=> n Methanol + Pectate (R02362, EC 3.1.1.11). Catalysed by pectinesterase: ABY42_09130.
  Digalacturonate <=> D-Galacturonate. Digalacturonate + H2O <=> 2 D-Galacturonate (R07413, EC 3.2.1.67). Catalysed by galacturan 1,4-alpha-galacturonidase: ABY42_15275.
  Phosphatidylserine <=> Phosphatidylethanolamine. Phosphatidylserine <=> Phosphatidylethanolamine + CO2 (R02055, EC 4.1.1.65). Catalysed by phosphatidylserine decarboxylase: ABY42_00725.
  Dihydrolipoylprotein <=> Enzyme N6-(dihydrolipoyl)lysine. Dihydrolipoylprotein + Lipoyl-carrier protein E2 <=> Glycine cleavage system H + Enzyme N6-(dihydrolipoyl)lysine (R12432, EC 2.3.1.204). Catalysed by lipoyl-[GcvH]:protein N-lipoyltransferase: ABY42_08790.
  L-Arogenate <=> L-Phenylalanine. L-Arogenate <=> L-Phenylalanine + H2O + CO2 (R00691, EC 4.2.1.51). Catalysed by prephenate dehydratase: ABY42_02065.
  Nitrite <=> Ammonia. Ammonia + 2 H2O + 6 Oxidized ferredoxin <=> Nitrite + 6 Reduced ferredoxin + 6 H+ (R00790, EC 1.7.7.1). Catalysed by ferredoxin-nitrite reductase: ABY42_08910, ABY42_09275.
  Starch <=> D-Glucose 1-phosphate. Starch + Orthophosphate <=> Amylose + D-Glucose 1-phosphate (R02111, EC 2.4.1.1). Catalysed by 4-alpha-glucanotransferase: ABY42_08220.
  D-Glucose 1-phosphate <=> D-Glucose 6-phosphate (R08639, EC 5.4.2.2). Catalysed by phosphomannomutase / phosphoglucomutase: ABY42_14910.
  Hexadecanoic acid <=> Palmitoyl-CoA. ATP + Hexadecanoic acid + CoA <=> AMP + Palmitoyl-CoA + Diphosphate (R01280, EC 6.2.1.3). Catalysed by long-chain-fatty-acid---CoA ligase: ABY42_09295.
  Ubiquinone + NADH + H+ => Ubiquinol + NAD+. Ubiquinone + NADH + H+ + 4 H+ <=> Ubiquinol + NAD+ + 4 H+ (R11945, EC 7.1.1.2). Catalysed by NADH-quinone oxidoreductase subunit A: ABY42_04710; NADH-quinone oxidoreductase subunit B: ABY42_04715; NADH-quinone oxidoreductase subunit F: ABY42_16780; NADH-quinone oxidoreductase subunit H: ABY42_04725; NADH-quinone oxidoreductase subunit I: ABY42_04730; NADH-quinone oxidoreductase subunit J: ABY42_04735, ABY42_04740; NADH-quinone oxidoreductase subunit K: ABY42_04745; NADH-quinone oxidoreductase subunit L: ABY42_04750; NADH-quinone oxidoreductase subunit N: ABY42_04760; NADH-quinone oxidoreductase subunit C/D: ABY42_04645, ABY42_04720.
  D-Ribose 5-phosphate <=> 5-Phospho-alpha-D-ribose 1-diphosphate. ATP + D-Ribose 5-phosphate <=> AMP + 5-Phospho-alpha-D-ribose 1-diphosphate (R01049, EC 2.7.6.1). Catalysed by ribose-phosphate pyrophosphokinase: ABY42_01135.
  D-Ribose 5-phosphate + D-Glyceraldehyde 3-phosphate + L-Glutamine <=> Pyridoxal phosphate. D-Ribose 5-phosphate + D-Glyceraldehyde 3-phosphate + L-Glutamine <=> Pyridoxal phosphate + L-Glutamate + 3 H2O + Orthophosphate (R10089, EC 4.3.3.6). Catalysed by pyridoxal 5'-phosphate synthase pdxS subunit: ABY42_11645; pyridoxal 5'-phosphate synthase pdxT subunit: ABY42_01995.
  2-Oxoadipate <=> Glutaryl-CoA. 2-Oxoadipate + CoA + NAD+ <=> Glutaryl-CoA + CO2 + NADH + H+ (R01933, EC 1.2.1.-). Catalysed by dihydrolipoyl dehydrogenase: ABY42_14755.
  Cadaverine <=> N-Hydroxycadaverine. Cadaverine + FADH2 + Oxygen <=> N-Hydroxycadaverine + FAD + H2O (R13598, EC 1.14.13.-). Catalysed by putrescine/cadaverine/1,3-diaminopropane N-hydroxylase: ABY42_15665.
  3-Oxostearoyl-[acp] <=> (3R)-3-Hydroxyoctadecanoyl-[acyl-carrier protein]. 3-Oxostearoyl-[acp] + NADPH + H+ <=> (3R)-3-Hydroxyoctadecanoyl-[acyl-carrier protein] + NADP+ (R07763, EC 1.1.1.100). Catalysed by 3-oxoacyl-[acyl-carrier protein] reductase: ABY42_01325, ABY42_12675, ABY42_16065, ABY42_16355.
  Octanoic acid <=> [Lipoyl-carrier protein E2]-N6-octanoyl-L-lysine. ATP + Octanoic acid + Lipoyl-carrier protein E2 <=> [Lipoyl-carrier protein E2]-N6-octanoyl-L-lysine + AMP + Diphosphate (R12429, EC 6.3.1.20). Catalysed by lipoate---protein ligase: ABY42_02660.
  Retinol <=> Retinal. Retinol + NAD+ <=> Retinal + NADH + H+ (R02124, EC 1.1.1.1). Catalysed by alcohol dehydrogenase: ABY42_12140, ABY42_16230.
  Acetoacetyl-CoA <=> (S)-3-Hydroxybutanoyl-CoA. (S)-3-Hydroxybutanoyl-CoA + NADP+ <=> Acetoacetyl-CoA + NADPH + H+ (R01976, EC 1.1.1.157). Catalysed by 3-hydroxybutyryl-CoA dehydrogenase: ABY42_07030, ABY42_17440.
  3-Oxopropanoate <=> beta-Alanine. beta-Alanine + 2-Oxoglutarate <=> 3-Oxopropanoate + L-Glutamate (R00908, EC 2.6.1.19). Catalysed by 4-aminobutyrate aminotransferase: ABY42_10330, ABY42_14265, ABY42_16880; 4-aminobutyrate aminotransferase / (S)-3-amino-2-methylpropionate transaminase / 5-aminovalerate transaminase: ABY42_15805.
  Propanoyl-CoA <=> 2-Methylacetoacetyl-CoA. Propanoyl-CoA + Acetyl-CoA <=> CoA + 2-Methylacetoacetyl-CoA (R00927, EC 2.3.1.16). Catalysed by acetyl-CoA acyltransferase: ABY42_09285.
  L-Glutamate <=> L-Glutamine. L-Glutamine + H2O <=> L-Glutamate + Ammonia (R00256, EC 3.5.1.2, 6.3.5.5). Catalysed by carbamoyl-phosphate synthase large subunit: ABY42_11770; carbamoyl-phosphate synthase small subunit: ABY42_12555; phosphoribosylformylglycinamidine synthase subunit PurQ / glutaminase: ABY42_10955.
  2-Oxoglutaramate <=> 2-Oxoglutarate. 2-Oxoglutaramate + H2O <=> 2-Oxoglutarate + Ammonia (R00269, EC 3.5.1.3). Catalysed by omega-amidase: ABY42_04935.
  2-Oxoglutarate <=> L-Glutamate. L-Glutamate + NAD+ + H2O <=> 2-Oxoglutarate + Ammonia + NADH + H+ (R00243, EC 1.4.1.3). Catalysed by glutamate dehydrogenase (NAD(P)+): ABY42_07065, ABY42_07075, ABY42_16905.
  (4R)-4-Hydroxy-2-oxoglutarate <=> L-erythro-4-Hydroxyglutamate. L-erythro-4-Hydroxyglutamate + 2-Oxoglutarate <=> (4R)-4-Hydroxy-2-oxoglutarate + L-Glutamate (R05052, EC 2.6.1.1). Catalysed by aspartate aminotransferase: ABY42_04685, ABY42_07815.
  L-Serine + Glyoxylate <=> Glycine + Hydroxypyruvate. L-Serine + Pyruvate <=> Hydroxypyruvate + L-Alanine (R00585, EC 2.6.1.51). Catalysed by alanine-glyoxylate transaminase / serine-glyoxylate transaminase / serine-pyruvate transaminase: ABY42_13390.
  Glycine <=> L-Threonine. L-Threonine <=> Glycine + Acetaldehyde (R00751, EC 4.1.2.48). Catalysed by threonine aldolase: ABY42_01180.
  Acetate <=> Acetyl-CoA. ATP + Acetate + CoA <=> ADP + Acetyl-CoA + Orthophosphate (R00229, EC 6.2.1.13). Catalysed by acetate---CoA ligase (ADP-forming): ABY42_04820.
  Acetate <=> Acetyl adenylate. ATP + Acetate <=> Diphosphate + Acetyl adenylate (R00316, EC 6.2.1.1). Catalysed by acetyl-CoA synthetase: ABY42_04295, ABY42_06040, ABY42_07725, ABY42_18265, ABY42_18275.
  Acetyl adenylate <=> Acetyl-CoA. Acetyl adenylate + CoA <=> AMP + Acetyl-CoA (R00236, EC 6.2.1.1). Catalysed by acetyl-CoA synthetase: ABY42_04295, ABY42_06040, ABY42_07725, ABY42_18265, ABY42_18275.
  Acetaldehyde <=> Acetate. Acetaldehyde + NAD+ + H2O <=> Acetate + NADH + H+ (R00710, EC 1.2.1.3). Catalysed by aldehyde dehydrogenase (NAD+): ABY42_05815, ABY42_16215, ABY42_16225, ABY42_17375.
  alpha-D-Ribose 1,2-cyclic phosphate 5-phosphate <=> D-Ribose 1,5-bisphosphate. alpha-D-Ribose 1,2-cyclic phosphate 5-phosphate + H2O <=> D-Ribose 1,5-bisphosphate (R10205, EC 3.1.4.55). Catalysed by phosphoribosyl 1,2-cyclic phosphate phosphodiesterase: ABY42_09250.
  Acetyl phosphate <=> Acetate. Acetyl phosphate + H2O <=> Acetate + Orthophosphate (R00317, EC 3.6.1.7). Catalysed by acylphosphatase: ABY42_06880.
  Pyruvate <=> (S)-Lactate. (S)-Lactate + NAD+ <=> Pyruvate + NADH + H+ (R00703, EC 1.1.1.27). Catalysed by L-lactate dehydrogenase: ABY42_01030.
  Pyruvate <=> L-Cysteine. L-Cysteine + H2O <=> Hydrogen sulfide + Pyruvate + Ammonia (R00782, EC 4.4.1.1). Catalysed by cystathionine gamma-lyase: ABY42_13775, ABY42_14680.
  L-Cystine <=> Thiocysteine. L-Cystine + H2O <=> Pyruvate + Ammonia + Thiocysteine (R02408, EC 4.4.1.1). Catalysed by cystathionine gamma-lyase: ABY42_13775, ABY42_14680.
  L-Cysteate <=> 3-Sulfopyruvate. L-Cysteate + 2-Oxoglutarate <=> 3-Sulfopyruvate + L-Glutamate (R02433, EC 2.6.1.1). Catalysed by aspartate aminotransferase: ABY42_04685, ABY42_07815.
  Pyruvate <=> Mercaptopyruvate. Mercaptopyruvate + Thioredoxin <=> Hydrogen sulfide + Pyruvate + Thioredoxin disulfide (R03105, EC 2.8.1.2). Catalysed by thiosulfate/3-mercaptopyruvate sulfurtransferase: ABY42_00115, ABY42_00120.
  3-Sulfinylpyruvate <=> 3-Sulfino-L-alanine. 3-Sulfino-L-alanine + 2-Oxoglutarate <=> 3-Sulfinylpyruvate + L-Glutamate (R02619, EC 2.6.1.1). Catalysed by aspartate aminotransferase: ABY42_04685, ABY42_07815.
  Mercaptopyruvate <=> L-Cysteine. L-Cysteine + 2-Oxoglutarate <=> Mercaptopyruvate + Glutamate (R00896, EC 2.6.1.1). Catalysed by aspartate aminotransferase: ABY42_04685, ABY42_07815.
  Phosphoenolpyruvate <=> Pyruvate. Nucleoside triphosphate + Pyruvate <=> NDP + Phosphoenolpyruvate (R02320, EC 2.7.1.40). Catalysed by pyruvate kinase: ABY42_03850.
  Phosphoenolpyruvate <=> Enolpyruvoyl-2-diphospho-5'-guanosine. Phosphoenolpyruvate + GTP <=> Enolpyruvoyl-2-diphospho-5'-guanosine + Diphosphate (R12646, EC 2.7.7.105). Catalysed by 2-phospho-L-lactate/phosphoenolpyruvate guanylyltransferase: ABY42_11025.
  Enolpyruvoyl-2-diphospho-5'-guanosine <=> Dehydro coenzyme F420-0. Enolpyruvoyl-2-diphospho-5'-guanosine + 7,8-Didemethyl-8-hydroxy-5-deazariboflavin <=> GMP + Dehydro coenzyme F420-0 (R12648, EC 2.7.8.28). Catalysed by LPPG:FO 2-phospho-L-lactate transferase: ABY42_12390.
  Oxaloacetate <=> L-Aspartate. L-Aspartate + H2O + Oxygen <=> Oxaloacetate + Ammonia + Hydrogen peroxide (R00357, EC 1.4.3.16). Catalysed by L-aspartate oxidase: ABY42_12935.
  L-Threonine O-3-phosphate <=> D-1-Aminopropan-2-ol O-phosphate. L-Threonine O-3-phosphate <=> D-1-Aminopropan-2-ol O-phosphate + CO2 (R06530, EC 4.1.1.81). Catalysed by threonine-phosphate decarboxylase: ABY42_02765.
  2-Oxoglutarate <=> Succinyl-CoA. 2-Oxoglutarate + CoA + NAD+ <=> Succinyl-CoA + CO2 + NADH + H+ (R08549, EC 1.2.1.105). Catalysed by dihydrolipoyl dehydrogenase: ABY42_14755.
  D-Glutamate <=> D-Glutamine. D-Glutamine + H2O <=> D-Glutamate + Ammonia (R01579, EC 3.5.1.2). Catalysed by phosphoribosylformylglycinamidine synthase subunit PurQ / glutaminase: ABY42_10955.
  trans,trans-Farnesyl diphosphate <=> Squalene. 2 trans,trans-Farnesyl diphosphate + NADPH + H+ <=> Squalene + 2 Diphosphate + NADP+ (R06223, EC 2.5.1.21). Catalysed by farnesyl-diphosphate farnesyltransferase: ABY42_05560.
  5'-Methylthioadenosine <=> 5'-S-Methyl-5'-thioinosine. 5'-Methylthioadenosine + H2O <=> 5'-S-Methyl-5'-thioinosine + Ammonia (R09660, EC 3.5.4.31). Catalysed by 5-methylthioadenosine/S-adenosylhomocysteine deaminase: ABY42_00780, ABY42_14600.
  2-Hydroxy-6-oxoocta-2,4,7-trienoate <=> 3-Vinylcatechol. 3-Vinylcatechol + Oxygen <=> 2-Hydroxy-6-oxoocta-2,4,7-trienoate (R05404, EC 1.13.11.2). Catalysed by catechol 2,3-dioxygenase: ABY42_01940.
  2-Methylpropanoyl-CoA <=> 2-Methylprop-2-enoyl-CoA. 2-Methylpropanoyl-CoA + Acceptor <=> 2-Methylprop-2-enoyl-CoA + Reduced acceptor (R02661, EC 1.3.8.7). Catalysed by acyl-CoA dehydrogenase: ABY42_06955.
  (S)-Methylmalonate semialdehyde <=> Methylmalonate. (S)-Methylmalonate semialdehyde + NAD+ + H2O <=> Methylmalonate + NADH + H+ (R03869, EC 1.2.1.3). Catalysed by aldehyde dehydrogenase (NAD+): ABY42_05815, ABY42_16215, ABY42_16225, ABY42_17375.
  (S)-Methylmalonate semialdehyde <=> L-3-Aminoisobutanoate. L-3-Aminoisobutanoate + 2-Oxoglutarate <=> (S)-Methylmalonate semialdehyde + L-Glutamate (R04188, EC 2.6.1.22). Catalysed by 4-aminobutyrate aminotransferase / (S)-3-amino-2-methylpropionate transaminase / 5-aminovalerate transaminase: ABY42_15805.
  L-Phenylalanine <=> 2-Phenylacetamide. L-Phenylalanine + Oxygen <=> 2-Phenylacetamide + CO2 (R00698, EC 1.11.1.21). Catalysed by catalase-peroxidase: ABY42_08655.
  Mandelonitrile <=> Prunasin. Prunasin + H2O <=> Mandelonitrile + D-Glucose (R02558, EC 3.2.1.21). Catalysed by beta-glucosidase: ABY42_10160, ABY42_10380, ABY42_10385, ABY42_15105.
  Prunasin <=> Amygdalin. Prunasin + D-Glucose <=> Amygdalin + H2O (R02985, EC 3.2.1.21). Catalysed by beta-glucosidase: ABY42_10160, ABY42_10380, ABY42_10385, ABY42_15105.
  Quercetin <=> Isoquercitrin. Isoquercitrin + H2O <=> Quercetin + beta-D-Glucose (R13065, EC 3.2.1.21). Catalysed by beta-glucosidase: ABY42_10160, ABY42_10380, ABY42_10385, ABY42_15105.
  4-Coumaryl alcohol <=> p-Hydroxyphenyl lignin (R04007, EC 1.11.1.21). Catalysed by catalase-peroxidase: ABY42_08655.
  Coniferyl alcohol <=> Guaiacyl lignin (R02596, EC 1.11.1.21). Catalysed by catalase-peroxidase: ABY42_08655.
  Sinapyl alcohol <=> Syringyl lignin (R03919, EC 1.11.1.21). Catalysed by catalase-peroxidase: ABY42_08655.
  Itaconate <=> Itaconyl-CoA. ATP + Itaconate + CoA <=> ADP + Orthophosphate + Itaconyl-CoA (R02404, EC 6.2.1.5). Catalysed by succinyl-CoA synthetase alpha subunit: ABY42_12320; succinyl-CoA synthetase beta subunit: sucC.
  Glycerone phosphate <=> Methylglyoxal. Glycerone phosphate <=> Methylglyoxal + Orthophosphate (R01016, EC 4.2.3.3). Catalysed by methylglyoxal synthase: ABY42_04205.
  6-Deoxy-5-ketofructose 1-phosphate <=> 2-Amino-3,7-dideoxy-D-threo-hept-6-ulosonic acid. L-Aspartate 4-semialdehyde + 6-Deoxy-5-ketofructose 1-phosphate <=> 2-Amino-3,7-dideoxy-D-threo-hept-6-ulosonic acid + Hydroxypyruvaldehyde phosphate (R08568, EC 2.2.1.10). Catalysed by fructose-bisphosphate aldolase / 2-amino-3,7-dideoxy-D-threo-hept-6-ulosonate synthase: ABY42_03765.
  2-Amino-3,7-dideoxy-D-threo-hept-6-ulosonic acid <=> 3-Dehydroquinate. 2-Amino-3,7-dideoxy-D-threo-hept-6-ulosonic acid + H2O + NAD+ <=> 3-Dehydroquinate + Ammonia + NADH + H+ (R08569, EC 1.4.1.24). Catalysed by 3-dehydroquinate synthase II: ABY42_03780.
  GDP <=> GTP. GTP + Pyruvate <=> GDP + Phosphoenolpyruvate (R00430, EC 2.7.1.40). Catalysed by pyruvate kinase: ABY42_03850.
  GTP <=> 3',5'-Cyclic GMP. GTP <=> 3',5'-Cyclic GMP + Diphosphate (R00434, EC 4.6.1.1). Catalysed by adenylate cyclase, class 2: ABY42_08035.
  Xanthosine 5'-phosphate <=> Xanthosine. Xanthosine 5'-phosphate + H2O <=> Xanthosine + Orthophosphate (R02719, EC 3.1.3.5). Catalysed by 5'/3'-nucleotidase: ABY42_06430, ABY42_18070; 5'-nucleotidase / UDP-sugar diphosphatase: ABY42_10750, ABY42_13445.
  dGTP <=> dGMP. dGTP + H2O <=> dGMP + Diphosphate (R01855, EC 3.6.1.-). Catalysed by XTP/dITP diphosphohydrolase: ABY42_09185.
  Deoxyguanosine <=> dGMP. dGMP + H2O <=> Deoxyguanosine + Orthophosphate (R01968, EC 3.1.3.5). Catalysed by 5'/3'-nucleotidase: ABY42_06430, ABY42_18070; 5'-nucleotidase / UDP-sugar diphosphatase: ABY42_10750, ABY42_13445.
  GTP <=> 2-Amino-5-formylamino-6-(5-phospho-D-ribosylamino)pyrimidin-4(3H)-one. GTP + 3 H2O <=> 2-Amino-5-formylamino-6-(5-phospho-D-ribosylamino)pyrimidin-4(3H)-one + 2 Orthophosphate (R07306, EC 3.5.4.29). Catalysed by GTP cyclohydrolase IIa: ABY42_06270.
  GTP <=> 7,8-Dihydroneopterin 2',3'-cyclic phosphate. GTP + H2O <=> 7,8-Dihydroneopterin 2',3'-cyclic phosphate + Formate + Diphosphate (R10348, EC 3.5.4.39). Catalysed by GTP cyclohydrolase IV: ABY42_11705.
  Dihydrofolate <=> Folate. Dihydrofolate + NAD+ <=> Folate + NADH + H+ (R02235, EC 1.5.1.3). Catalysed by dihydrofolate reductase: ABY42_06250, ABY42_14550.
  Folate <=> Tetrahydrofolate. Tetrahydrofolate + 2 NAD+ <=> Folate + 2 NADH + 2 H+ (R00937, EC 1.5.1.3). Catalysed by dihydrofolate reductase: ABY42_06250, ABY42_14550.
  Tetrahydrofolate <=> 10-Formyltetrahydrofolate. 10-Formyltetrahydrofolate + H2O <=> Formate + Tetrahydrofolate (R00944, EC 3.5.1.10). Catalysed by formyltetrahydrofolate deformylase: ABY42_10975.
  Folinic acid <=> 5,10-Methenyltetrahydrofolate. ATP + Folinic acid + H+ <=> ADP + Orthophosphate + 5,10-Methenyltetrahydrofolate (R02301, EC 6.3.3.2). Catalysed by 5-formyltetrahydrofolate cyclo-ligase: ABY42_09345.
  Tetrahydrofolate <=> 5,10-Methenyltetrahydrofolate. 5'-Phosphoribosylglycinamide + 5,10-Methenyltetrahydrofolate + H2O <=> 5'-Phosphoribosyl-N-formylglycinamide + Tetrahydrofolate (R04326, EC 2.1.2.2). Catalysed by phosphoribosylglycinamide/phosphoribosylaminoimidazolecarboxamide formyltransferase: ABY42_05285.
  Folate <=> Tetrahydrofolate. Tetrahydrofolate + 2 NADP+ <=> Folate + 2 NADPH + 2 H+ (R00940, EC 1.5.1.3). Catalysed by dihydrofolate reductase: ABY42_06250, ABY42_14550.
  Dihydrofolate <=> Folate. Dihydrofolate + NADP+ <=> Folate + NADPH + H+ (R02236, EC 1.5.1.3). Catalysed by dihydrofolate reductase: ABY42_06250, ABY42_14550.
  L-Methionine <=> Methanethiol. O-Acetyl-L-homoserine + Methanethiol <=> L-Methionine + Acetate (R00651, EC 2.5.1.49). Catalysed by O-acetylhomoserine (thiol)-lyase: ABY42_14945, ABY42_14955.
  Thiosulfate <=> Sulfite. Thiosulfate + Cyanide ion <=> Sulfite + Thiocyanate (R01931, EC 2.8.1.1). Catalysed by thiosulfate/3-mercaptopyruvate sulfurtransferase: ABY42_00115, ABY42_00120; thiosulfate sulfurtransferase: ABY42_02555.
  Adenylyl sulfate <=> P1,P4-Bis(5'-adenosyl)tetraphosphate. Adenylyl sulfate + ATP <=> Sulfate + P1,P4-Bis(5'-adenosyl)tetraphosphate (R01618, EC 2.7.7.53). Catalysed by ATP adenylyltransferase: ABY42_13055.
  AMP <=> Adenine. AMP + Diphosphate <=> Adenine + 5-Phospho-alpha-D-ribose 1-diphosphate (R00190, EC 2.4.2.7). Catalysed by adenine phosphoribosyltransferase: ABY42_01510, ABY42_05220, ABY42_11255.
  P1,P4-Bis(5'-adenosyl)tetraphosphate <=> ADP. ADP + ATP <=> Orthophosphate + P1,P4-Bis(5'-adenosyl)tetraphosphate (R00126, EC 2.7.7.53). Catalysed by ATP adenylyltransferase: ABY42_13055.
  ATP <=> 3',5'-Cyclic AMP. ATP <=> 3',5'-Cyclic AMP + Diphosphate (R00089, EC 4.6.1.1). Catalysed by adenylate cyclase, class 2: ABY42_08035.
  dATP <=> dADP. dATP + Pyruvate <=> dADP + Phosphoenolpyruvate (R01138, EC 2.7.1.40). Catalysed by pyruvate kinase: ABY42_03850.
  dADP <=> dAMP. ATP + dAMP <=> ADP + dADP (R01547, EC 2.7.4.3). Catalysed by adenylate kinase: ABY42_12490; adenylate kinase: ABY42_06325.
  dAMP <=> Deoxyadenosine. dAMP + H2O <=> Deoxyadenosine + Orthophosphate (R02088, EC 3.1.3.5). Catalysed by 5'/3'-nucleotidase: ABY42_06430, ABY42_18070; 5'-nucleotidase / UDP-sugar diphosphatase: ABY42_10750, ABY42_13445.
  Cob(I)yrinate a,c diamide <=> Adenosyl cobyrinate a,c diamide. Cob(I)yrinate a,c diamide + ATP <=> Adenosyl cobyrinate a,c diamide + Triphosphate (R05220, EC 2.5.1.17). Catalysed by cob(I)alamin adenosyltransferase: ABY42_11950; cob(I)alamin adenosyltransferase: ABY42_17250.
  1-(5'-Phosphoribosyl)-5-amino-4-imidazolecarboxamide <=> 5-Amino-4-imidazolecarboxyamide. 1-(5'-Phosphoribosyl)-5-amino-4-imidazolecarboxamide + Diphosphate <=> 5-Amino-4-imidazolecarboxyamide + 5-Phospho-alpha-D-ribose 1-diphosphate (R04378, EC 2.4.2.7). Catalysed by adenine phosphoribosyltransferase: ABY42_01510, ABY42_05220, ABY42_11255.
  2-Oxobutanoate <=> Propanoyl-CoA. 2 Oxidized ferredoxin + 2-Oxobutanoate + CoA <=> 2 Reduced ferredoxin + Propanoyl-CoA + CO2 + 2 H+ (R01199, EC 1.2.7.1). Catalysed by pyruvate ferredoxin oxidoreductase alpha subunit: ABY42_06380; pyruvate ferredoxin oxidoreductase beta subunit: ABY42_06375.
  D-Fructose <=> D-Fructose 1-phosphate. ATP + D-Fructose <=> ADP + D-Fructose 1-phosphate (R00866, EC 2.7.1.3). Catalysed by ketohexokinase: ABY42_08805.
  D-Fructose 1-phosphate <=> Glycerone phosphate. D-Fructose 1-phosphate <=> Glycerone phosphate + D-Glyceraldehyde (R02568, EC 4.1.2.13). Catalysed by fructose-bisphosphate aldolase, class II: ABY42_07275; fructose-bisphosphate aldolase, class I: ABY42_10230; fructose-bisphosphate aldolase / 2-amino-3,7-dideoxy-D-threo-hept-6-ulosonate synthase: ABY42_03765.
  D-Fructose 1-phosphate <=> D-Fructose 1,6-bisphosphate. ATP + D-Fructose 1-phosphate <=> ADP + D-Fructose 1,6-bisphosphate (R13203, EC 2.7.1.56). Catalysed by 1-phosphofructokinase: ABY42_07305.
  D-Fructose <=> D-Fructose 1-phosphate. Protein N(pi)-phospho-L-histidine + D-Fructose <=> Protein histidine + D-Fructose 1-phosphate (R03232, EC 2.7.1.202). Catalysed by fructose PTS system EIIA component: ABY42_07295; fructose PTS system EIIB component: ABY42_07280; fructose PTS system EIIBC or EIIC component: ABY42_07300.
  beta-D-Glucose <=> beta-D-Glucose 6-phosphate. ATP + beta-D-Glucose <=> ADP + beta-D-Glucose 6-phosphate (R01600, EC 2.7.1.2). Catalysed by glucokinase: ABY42_01845.
  alpha-D-Glucose <=> Dextrin. Dextrin + H2O <=> D-Glucose + Dextrin (R01791, EC 3.2.1.10). Catalysed by oligo-1,6-glucosidase: ABY42_09415, ABY42_09420.
  CMP <=> Cytidine. CMP + H2O <=> Cytidine + Orthophosphate (R00511, EC 3.1.3.5). Catalysed by 5'/3'-nucleotidase: ABY42_06430, ABY42_18070; 5'-nucleotidase / UDP-sugar diphosphatase: ABY42_10750, ABY42_13445.
  Cytidine <=> Uridine. Cytidine + H2O <=> Uridine + Ammonia (R01878, EC 3.5.4.5). Catalysed by cytidine deaminase: ABY42_07705.
  CMP <=> Cytidine. ATP + Cytidine <=> ADP + CMP (R00513, EC 2.7.1.48). Catalysed by uridine kinase: ABY42_14015.
  CMP <=> Cytidine. UTP + Cytidine <=> UDP + CMP (R00516). Catalysed by uridine kinase: ABY42_14015.
  CMP <=> Cytidine. GTP + Cytidine <=> GDP + CMP (R00517, EC 2.7.1.48). Catalysed by uridine kinase: ABY42_14015.
  CMP <=> Cytidine. dATP + Cytidine <=> dADP + CMP (R01548). Catalysed by uridine kinase: ABY42_14015.
  CMP <=> Cytidine. dGTP + Cytidine <=> dGDP + CMP (R02091). Catalysed by uridine kinase: ABY42_14015.
  CMP <=> Cytidine. dCTP + Cytidine <=> dCDP + CMP (R02371). Catalysed by uridine kinase: ABY42_14015.
  CMP <=> Cytidine. dUTP + Cytidine <=> dUDP + CMP (R02372). Catalysed by uridine kinase: ABY42_14015.
  CDP <=> CMP. ATP + CMP <=> ADP + CDP (R00512, EC 2.7.4.25). Catalysed by CMP/dCMP kinase: ABY42_12480.
  dCTP <=> dUTP. dCTP + H2O <=> dUTP + Ammonia (R02325, EC 3.5.4.13). Catalysed by dCTP deaminase: ABY42_03155.
  dUDP <=> dUMP. ATP + dUMP <=> ADP + dUDP (R02098, EC 2.7.4.9). Catalysed by dTMP kinase: ABY42_11050.
  L-Serine <=> 5,10-Methylenetetrahydromethanopterin. L-Serine + 5,6,7,8-Tetrahydromethanopterin <=> 5,10-Methylenetetrahydromethanopterin + Glycine + H2O (R09099, EC 2.1.2.1). Catalysed by glycine hydroxymethyltransferase: ABY42_14220, ABY42_15480.
  Protoporphyrin <=> Magnesium protoporphyrin. ATP + Protoporphyrin + Magnesium cation + H2O <=> ADP + Orthophosphate + Magnesium protoporphyrin + 2 H+ (R03877, EC 6.6.1.1). Catalysed by magnesium chelatase subunit D: ABY42_15715.
  Heme <=> Heme O. Heme + H2O + trans,trans-Farnesyl diphosphate <=> Heme O + Diphosphate (R07411, EC 2.5.1.141). Catalysed by heme o synthase: ABY42_04890.
  Heme O <=> Heme A. Heme O + H2O + 2 Acceptor <=> Heme A + 2 Reduced acceptor (R07412, EC 1.17.99.9). Catalysed by heme a synthase: ABY42_12165.
  Hydroxyproline <=> L-1-Pyrroline-3-hydroxy-5-carboxylate. Hydroxyproline + NAD+ <=> L-1-Pyrroline-3-hydroxy-5-carboxylate + NADH + H+ (R03291, EC 1.5.1.2). Catalysed by pyrroline-5-carboxylate reductase: ABY42_06725.
  Hydroxyproline <=> L-1-Pyrroline-3-hydroxy-5-carboxylate. Hydroxyproline + NADP+ <=> L-1-Pyrroline-3-hydroxy-5-carboxylate + NADPH + H+ (R03293, EC 1.5.1.2). Catalysed by pyrroline-5-carboxylate reductase: ABY42_06725.
  L-Proline <=> D-Proline (R01255, EC 5.1.1.4). Catalysed by proline racemase: ABY42_18240.
  alpha-D-Ribose 1-phosphate <=> D-Ribose 5-phosphate (R01057, EC 5.4.2.2, 5.4.2.7). Catalysed by phosphomannomutase / phosphoglucomutase: ABY42_14910; phosphopentomutase: ABY42_06875.
  UMP <=> Uridine. UMP + H2O <=> Uridine + Orthophosphate (R00963, EC 3.1.3.5). Catalysed by 5'/3'-nucleotidase: ABY42_06430, ABY42_18070; 5'-nucleotidase / UDP-sugar diphosphatase: ABY42_10750, ABY42_13445.
  UMP <=> Uracil. UMP + Diphosphate <=> Uracil + 5-Phospho-alpha-D-ribose 1-diphosphate (R00966, EC 2.4.2.9). Catalysed by uracil phosphoribosyltransferase: ABY42_14850.
  UMP <=> Uridine. UTP + Uridine <=> UDP + UMP (R00967). Catalysed by uridine kinase: ABY42_14015.
  UMP <=> Uridine. GTP + Uridine <=> GDP + UMP (R00968, EC 2.7.1.48). Catalysed by uridine kinase: ABY42_14015.
  UMP <=> Uridine. ITP + Uridine <=> IDP + UMP (R00970). Catalysed by uridine kinase: ABY42_14015.
  UMP <=> Uridine. dGTP + Uridine <=> dGDP + UMP (R01880). Catalysed by uridine kinase: ABY42_14015.
  UMP <=> Uridine. dTTP + Uridine <=> dTDP + UMP (R02097). Catalysed by uridine kinase: ABY42_14015.
  UMP <=> Uridine. dCTP + Uridine <=> dCDP + UMP (R02327). Catalysed by uridine kinase: ABY42_14015.
  UMP <=> Uridine. dUTP + Uridine <=> dUDP + UMP (R02332). Catalysed by uridine kinase: ABY42_14015.
  Riboflavin <=> FMN. CTP + Riboflavin <=> CDP + FMN (R08574, EC 2.7.1.161). Catalysed by riboflavin kinase, archaea type: ABY42_01465.
  Thiamin diphosphate <=> Thiamin triphosphate. Thiamin diphosphate + ADP <=> Thiamin triphosphate + AMP (R11319, EC 2.7.4.3). Catalysed by adenylate kinase: ABY42_12490.
  Inositol 1-phosphate <=> myo-Inositol. Inositol 1-phosphate + H2O <=> myo-Inositol + Orthophosphate (R01185, EC 3.1.3.25). Catalysed by myo-inositol-1(or 4)-monophosphatase: ABY42_14195, ABY42_15115, ABY42_16845.
  Links Ubiquinol and Ubiquinone. 2 Ubiquinol + Oxygen + 4 H+ <=> 2 Ubiquinone + 2 H2O + 4 H+ (R11325, EC 7.1.1.7). Catalysed by cytochrome bd ubiquinol oxidase subunit I: ABY42_02135; cytochrome bd ubiquinol oxidase subunit II: ABY42_02130.
  Sucrose <=> D-Glucose + D-Fructose. Sucrose + H2O <=> D-Fructose + D-Glucose (R00801, EC 3.2.1.10, 3.2.1.26). Catalysed by oligo-1,6-glucosidase: ABY42_09415, ABY42_09420; beta-fructofuranosidase: ABY42_09075.
  D-Glucose <=> Sucrose. D-Glucose + Levan <=> Sucrose + Levan (R05140, EC 2.4.1.10). Catalysed by levansucrase: ABY42_09080.
  Cellobiose <=> D-Glucose. Cellobiose + H2O <=> 2 D-Glucose (R00306, EC 3.2.1.21). Catalysed by beta-glucosidase: ABY42_10160, ABY42_10380, ABY42_10385, ABY42_15105.
  Cellodextrin <=> Cellobiose. Cellodextrin + (n-2) H2O <=> (n-2) D-Glucose + Cellobiose (R02887, EC 3.2.1.21). Catalysed by beta-glucosidase: ABY42_10160, ABY42_10380, ABY42_10385, ABY42_15105.
  beta-D-Glucoside <=> D-Glucose. beta-D-Glucoside + H2O <=> D-Glucose + ROH (R03527, EC 3.2.1.21). Catalysed by beta-glucosidase: ABY42_10160, ABY42_10380, ABY42_10385, ABY42_15105.
  D-Glucuronolactone <=> D-Glucarate. D-Glucuronolactone + NAD+ + 2 H2O <=> D-Glucarate + NADH + H+ (R02957, EC 1.2.1.3). Catalysed by aldehyde dehydrogenase (NAD+): ABY42_05815, ABY42_16215, ABY42_16225, ABY42_17375.
  D-Glucarate <=> 5-Dehydro-4-deoxy-D-glucarate. D-Glucarate <=> 5-Dehydro-4-deoxy-D-glucarate + H2O (R02752, EC 4.2.1.40). Catalysed by glucarate dehydratase: ABY42_18605.
  D-Glucarate <=> 2-Dehydro-3-deoxy-D-glucarate. D-Glucarate <=> 2-Dehydro-3-deoxy-D-glucarate + H2O (R08056, EC 4.2.1.40). Catalysed by glucarate dehydratase: ABY42_18605.
  L-Arabinose <=> L-Arabinono-1,4-lactone. L-Arabinose + NAD+ <=> L-Arabinono-1,4-lactone + NADH + H+ (R01757, EC 1.1.1.376). Catalysed by L-arabinose 1-dehydrogenase [NAD(P)+]: ABY42_15605.
  L-Arabinono-1,4-lactone <=> L-Arabinonate. L-Arabinono-1,4-lactone + H2O <=> L-Arabinonate (R02526, EC 3.1.1.15). Catalysed by D-xylono/L-arabinono-1,4-lactonase: ABY42_15595.
  L-Arabinose <=> L-Arabinono-1,4-lactone. L-Arabinose + NADP+ <=> L-Arabinono-1,4-lactone + NADPH + H+ (R10787, EC 1.1.1.376). Catalysed by L-arabinose 1-dehydrogenase [NAD(P)+]: ABY42_15605.
  Adenosyl cobyrinate hexaamide <=> Adenosyl cobinamide. Adenosyl cobyrinate hexaamide + (R)-1-Aminopropan-2-ol <=> Adenosyl cobinamide + H2O (R05226, EC 3.5.1.90). Catalysed by adenosylcobinamide hydrolase: ABY42_02770.
  Indole-3-acetaldehyde <=> Indole-3-acetate. Indole-3-acetaldehyde + NAD+ + H2O <=> Indole-3-acetate + NADH + H+ (R02678, EC 1.2.1.3). Catalysed by aldehyde dehydrogenase (NAD+): ABY42_05815, ABY42_16215, ABY42_16225, ABY42_17375.
  Phenylacetyl-CoA <=> Phenylacetic acid. Phenylacetyl-CoA + H2O <=> Phenylacetic acid + CoA (R09840, EC 3.1.2.-). Catalysed by acyl-CoA thioesterase: ABY42_17420.
  L-Formylkynurenine <=> Formylanthranilate. L-Formylkynurenine + H2O <=> Formylanthranilate + L-Alanine (R03936, EC 3.7.1.3). Catalysed by kynureninase: ABY42_12530.
  Anthranilate <=> L-Kynurenine. L-Kynurenine + H2O <=> Anthranilate + L-Alanine (R00987, EC 3.7.1.3). Catalysed by kynureninase: ABY42_12530.
  3-Hydroxyanthranilate <=> Cinnavalininate. 2 3-Hydroxyanthranilate + 4 Oxygen <=> Cinnavalininate + 2 Superoxide + 2 Hydrogen peroxide + 2 H+ (R02670, EC 1.11.1.21). Catalysed by catalase-peroxidase: ABY42_08655.
  Nicotinate D-ribonucleotide <=> Nicotinate. Nicotinate D-ribonucleotide + Diphosphate + ADP + Orthophosphate <=> Nicotinate + 5-Phospho-alpha-D-ribose 1-diphosphate + ATP + H2O + H+ (R01724, EC 6.3.4.21). Catalysed by nicotinate phosphoribosyltransferase: ABY42_08840.
  Nicotinate D-ribonucleotide <=> Nicotinate D-ribonucleoside. Nicotinate D-ribonucleotide + H2O <=> Nicotinate D-ribonucleoside + Orthophosphate (R03346, EC 3.1.3.5). Catalysed by 5'/3'-nucleotidase: ABY42_06430, ABY42_18070; 5'-nucleotidase / UDP-sugar diphosphatase: ABY42_10750, ABY42_13445.
  NAD+ <=> NADP+. ATP + NAD+ <=> ADP + NADP+ (R00104, EC 2.7.1.23). Catalysed by NAD+ kinase: ABY42_04015, ABY42_11780.
  NAD+ <=> Nicotinamide. NAD+ + Histone N6-acetyl-L-lysine + H2O <=> Nicotinamide + Histone-L-lysine + O-Acetyl-ADP-ribose + H+ (R10633, EC 2.3.1.286). Catalysed by NAD-dependent protein deacetylase/lipoamidase: ABY42_10985.
  NAD+ <=> Nicotinamide. NAD+ + Protein N6-acetyl-L-lysine + H2O <=> Nicotinamide + Protein lysine + O-Acetyl-ADP-ribose + H+ (R10634, EC 2.3.1.286). Catalysed by NAD-dependent protein deacetylase/lipoamidase: ABY42_10985.
  dGDP <=> dGTP. dGTP + Pyruvate <=> dGDP + Phosphoenolpyruvate (R01858, EC 2.7.1.40). Catalysed by pyruvate kinase: ABY42_03850.
  dCDP <=> dCMP. ATP + dCMP <=> ADP + dCDP (R01665, EC 2.7.4.25). Catalysed by CMP/dCMP kinase: ABY42_12480.
